1261058.4 (emmamglass/bacterialvaginosis_interactions): One carbon pool by folate
Organism: Gardnerella vaginalis JCP7276
14 reactions and 9 genes.
The model file names no subsystems; reactions are grouped by the subsystem or pathway that their identifiers have in BiGG, VMH, KEGG or MetaCyc, so a group may be only a fragment of its pathway.
The model names genes by KEGG entries, such as lpil:LIP_0154. These are probably homologs, not this organism's own genes.

reaction | equation | compartment | EC | gene rule | PMID
5-Formyltetrahydrofolate Cyclo-Ligase | 5-Formyltetrahydrofolate + ATP → ADP + Phosphate + 5-10-Methenyltetrahydrofolate | cytosol | 6.3.3.2 | lpil:LIP_0154 | -
N2-Formyl-N1-(5-phospho-D-ribosyl)glycinamide formyltransferase | N-Formyl-GAR + 2 H+ + Tetrahydrofolate ⇌ 5-10-Methenyltetrahydrofolate + GAR + H2O | cytosol | 2.1.2.2 | gvh:HMPREF9231_0696 | -
Methenyltetrahydrofolate Cyclohydrolase | H+ + 10-Formyltetrahydrofolate ⇌ H2O + 5-10-Methenyltetrahydrofolate | cytosol | 3.5.4.9 | gvg:HMPREF0421_20985 | -
Methylenetetrahydrofolate Dehydrogenase (Nadp+) | NADPH + 5-10-Methenyltetrahydrofolate ⇌ NADP + 5-10-Methylenetetrahydrofolate | cytosol | 1.5.1.5 | gvg:HMPREF0421_20985 | -
5-Methyltetrahydrofolate:Nad+ Oxidoreductase | NADH + H+ + 5-10-Methylenetetrahydrofolate ⇌ 5-Methyltetrahydrofolate + NAD | cytosol | 1.5.1.20 | gvh:HMPREF9231_0818 | -
5,10-methylenetetrahydrofolate reductase (FADH)-(NADP) | NADPH + H+ + 5-10-Methylenetetrahydrofolate ⇌ NADP + 5-Methyltetrahydrofolate | cytosol | 1.5.1.20 | gvh:HMPREF9231_0818 | -
10-Formyltetrahydrofolate:L-methionyl-tRNA N-formyltransferase | 10-Formyltetrahydrofolate + L-Methionyl-tRNA ⇌ Tetrahydrofolate + N-Formylmethionyl-tRNA + H+ | cytosol | 2.1.2.9 | tmr:Tmar_0918 or gvh:HMPREF9231_0777 or thep:DYI95_004580 | -
5,6,7,8-Tetrahydrofolate:Nadp+ Oxidoreductase | Folate + 2 NADPH + 2 H+ ⇌ 2 NADP + Tetrahydrofolate | cytosol | 1.5.1.3 | gvg:HMPREF0421_20548 | -
5,6,7,8-tetrahydrofolate:NADP+ oxidoreductase | NADP + Tetrahydrofolate ⇌ NADPH + H+ + Dihydrofolate | cytosol | 1.5.1.3 | gvg:HMPREF0421_20548 | -
Dihydrofolate:NAD+ oxidoreductase | NAD + Dihydrofolate ⇌ NADH + H+ + Folate | cytosol | 1.5.1.3 | gvg:HMPREF0421_20548 | -
5,6,7,8-Tetrahydrofolate:NAD+ oxidoreductase | 2 NAD + Tetrahydrofolate ⇌ 2 NADH + 2 H+ + Folate | cytosol | 1.5.1.3 | gvg:HMPREF0421_20548 | -
Dihydrofolate:NADP+ oxidoreductase | NADP + Dihydrofolate ⇌ NADPH + H+ + Folate | cytosol | 1.5.1.3 | gvg:HMPREF0421_20548 | -
5,6,7,8-Tetrahydrofolate:NAD+ oxidoreductase | NADH + H+ + Dihydrofolate ⇌ NAD + Tetrahydrofolate | cytosol | 1.5.1.3 | gvg:HMPREF0421_20548 | -
Formate--Tetrahydrofolate Ligase | ATP + Formate + Tetrahydrofolate ⇌ ADP + Phosphate + 10-Formyltetrahydrofolate | cytosol | 6.3.4.3 | gvg:HMPREF0421_20275 | -